Cyanoamino acid metabolism in Mesorhizobium australicum (strain LMG 24608 / HAMBI 3006 / WSM2073)
Subsystem of Path2Models BMID000000142182, a genome-scale metabolic model of Mesorhizobium australicum (strain LMG 24608 / HAMBI 3006 / WSM2073). It holds 5 reactions and 11 genes.
The model assigns no subsystems; reactions are grouped by the KEGG pathway of their KEGG reaction, so a group may be only a fragment of its pathway. Arrows are two-way because the pipeline did not curate directions.

reaction | equation | compartment | EC | gene rule | PMID
MNXR2619_i: 5,10-Methylenetetrahydrofolate:glycine hydroxymethyltransferase | (6R)-5,10-methylenetetrahydrofolate + H2O + glycine <=> L-serine + (6S)-5,6,7,8-tetrahydrofolate | intracellular | 2.1.2.1 | glyA or glyA or MESAU_RS27715 or MESAU_RS03345 or MESAU_RS04645 or MESAU_RS07295 or gcvT or MESAU_RS25470 or MESAU_RS25550 | -
MNXR41383_i: (5-Glutamyl)-peptide:amino-acid 5-glutamyltransferase | H2O + gamma-Glutamyl-beta-cyanoalanine <=> H(+) + 3-cyano-L-alaninate + L-glutamate | intracellular | 2.3.2.2 | ggt or ggt | -
MNXR59575_i: gamma-Glutamyl-beta-aminopropiononitrile amidohydrolase | H2O + gamma-glutamyl-beta-aminopropiononitrile <=> β-aminopropionitrile + L-glutamate | intracellular | 2.3.2.2 | ggt or ggt | -
MNXR844_i: L-aspartate:ammonia ligase (AMP-forming) | H(+) + diphosphate(3-) + AMP + L-asparagine zwitterion <=> NH4(+) + ATP + L-aspartate(1-) | intracellular | 6.3.1.1, 6.3.5.4 | MESAU_RS01225 or asnB or asnB or asnB | -
MNXR842_i: L-Asparagine amidohydrolase | NH4(+) + L-aspartate(1-) <=> L-asparagine zwitterion + H2O | intracellular | 3.5.1.1, 3.5.1.38, 3.5.5.4 | MESAU_RS01225 or asnB or asnB or asnB | -